filtered-Reactions.tbl (DriesClose/Validation-PaRMMoSaHN): succinate to cytochrome c oxidase via plastocyanin
Organism: an organism or community that the file does not name
6 reactions and 1 gene.

reaction | equation | compartment | EC | gene rule | PMID
rxn08527_c0: fumarate reductase | Fumarate + Menaquinol 8 -> Succinate + Menaquinone 8 | cytosol | 1.3.5.4 | KMAKEL_16890 | -
rxn09272_c0: fumarate reductase complex (i.e. FRD, involved in anaerobic respiration, repressed in aerobic respiration) | Succinate + Ubiquinone-8 -> Fumarate + Ubiquinol-8 | cytosol | 1.3.5.1 | KMAKEL_16890 | -
rxn08528_c0: fumarate reductase | Fumarate + 2-Demethylmenaquinol 8 -> Succinate + 2-Demethylmenaquinone 8 | cytosol | 1.3.5.4 | KMAKEL_16890 | -
rxn09417_c0: Succinic dehydrogenase | Succinate + Ubiquinone-6 -> Fumarate + Ubiquinol-6 | cytosol | 1.3.5.1 | KMAKEL_16890 | -
rxn13706_c0: succinate dehydrogenase (menaquinol 7:0 proton) | Fumarate [cytosol] + mql7 [extracellular space] <-> Succinate [cytosol] + Menaquinone 7 [extracellular space] | several | 1.3.5.4 | KMAKEL_16890 | -
rxn13707_c0: succinate dehydrogenase (methylmenaquinol 7: 0proton) | Fumarate [cytosol] + methymenaquinol 7 [extracellular space] -> Succinate [cytosol] + methylmenaquinone 7 [extracellular space] | several | 1.3.5.4 | KMAKEL_16890 | -